D-Alanine metabolism in Gemella sanguinis (metagenomic species pangenome msp_0974c)
Subsystem of Gut microbiome atlas model msp_0974c, a genome-scale metabolic model of Gemella sanguinis (metagenomic species pangenome msp_0974c). It holds 3 reactions.
The model file names no subsystems; reactions are grouped by the subsystem or pathway that their identifiers have in BiGG, VMH, KEGG or MetaCyc, so a group may be only a fragment of its pathway.

- L-Alanine <=> D-Alanine in the cytosol. L-Alanine racemase (EC 5.1.1.1), no gene assigned.
- ATP + 2 D-Alanine => ADP + Phosphate + H+ + Ala-Ala in the cytosol. D-AlanineD-Alanine ligase (ADP-forming) (EC 6.3.2.4), no gene assigned.
- ATP + D-Alanine + (Ribitol phosphate)n <=> PPi + AMP + O-D-Alanyl-poly(ribitol phosphate) in the cytosol. D-Alanine:poly(ribitol phosphate) ligase (AMP-forming) (EC 6.1.1.13), no gene assigned.